Organism: Saccharomyces cerevisiae
Category: Metabolite Pathway / Metabolic

Description:
The biosynthesis of cardiolipin (CL) begins in the endoplasmic reticulum. Glycerone phosphate interacts with an NADPH resulting in the release of NADP and glycerol 3-phosphate. Glycerol 3-phosphate reacts with glycerol-3-phosphate O-acyltransferase resulting in the release of 1-acyl-sn-glycerol 3-phosphate (lysophosphatidic acid or LysoPA). The resulting compound reacts with an acyl-CoA via lysophosphatidate acyltransferase, resulting in the release of a phosphatidic acid (PA or 1,2-diacyl-sn-glycerol 3-phosphate). Phosphatidic acid is transported to the mitochondrial outer membrane. Once in, it gets transported into the mitochondrial inner membrane. The phosphatidic acid reacts with cytidine triphosphate through a phosphatidate cytidyltransferase resulting in the release of a CDP-diacylglycerol (CDP-DG). The resulting compound reacts with a glycerol 3-phosphate through a CDP-diacylglycerol-glycerol-3-phosphate 3-phosphatidyltransferase resulting in the release of cytidine monophosphate and phosphatidylglycerophosphate (PGP). PGP reacts with phosphatidylglycerophosphatase GEP4 resulting in the release of phosphatidylglycerol (PG). PG reacts with a CDP-DG through a cardiolipin synthase resulting in the release of CL and cytidine monophosphate. Cardiolipin remodelling begins with the removal of an acyl chain to form 1-monolysocardiolipin (1-MLCL) via the lipase Cld1p. This is followed by the enzyme Taz1p transferring an acyl chain from a phospholipid (e.g. phosphatidylcholine) to reform cardiolipin.

Reactions:
1. Hydrogen Ion + Glycerone phosphate + NADPH => NADP + Glycerol 3-phosphate
2. (2E)-Hexadecenoyl-CoA + Glycerol 3-phosphate => Coenzyme A + 1-palmitoylglycerol 3-phosphate; catalysed by Glycerol-3-phosphate O-acyltransferase (GPT2, SCT1)
3. Palmityl-CoA + 1-palmitoylglycerol 3-phosphate => Coenzyme A + PA(14:1(9Z)/16:1(11Z)); catalysed by oleoyl-CoA: lysophosphatidate acyltransferase (LOA1, ALE1, TGL4, SLC1, TGL5)
4. Transport: PA(14:1(9Z)/16:1(11Z)) [Mitochondrial Outer Membrane] => PA(14:1(9Z)/16:1(11Z)) [Inner Membrane]; transporter: Ups1/Mdm35p heterodimer (UPS1, MDM35)
5. Transport: PA(14:1(9Z)/16:1(11Z)) [Endoplasmic Reticulum] => PA(14:1(9Z)/16:1(11Z)) [Mitochondrial Outer Membrane]; transporter: ERMES COMPLEX (MMM1, MDM12, MDM10, MDM34)
6. Cytidine triphosphate + Hydrogen Ion + PA(14:1(9Z)/16:1(11Z)) => Pyrophosphate + CDP-DG(14:1(9Z)/16:1(11Z)); catalysed by Phosphatidate cytidylyltransferase (CDS1, TAM41); EC 2.7.7.41
7. CDP-DG(14:1(9Z)/16:1(11Z)) + Glycerol 3-phosphate => Cytidine monophosphate + Hydrogen Ion + PGP(14:1(9Z)/16:1(11Z)); catalysed by CDP-diacylglycerol--glycerol-3-phosphate 3-phosphatidyltransferase (PGS1); EC 2.7.8.5
8. Water + PGP(14:1(9Z)/16:1(11Z)) => PG(14:1(9Z)/16:1(11Z)) + Phosphate; catalysed by Phosphatidylglycerophosphatase GEP4, mitochondrial (GEP4); EC 3.1.3.27
9. PG(14:1(9Z)/16:1(11Z)) + CDP-DG(18:1(11Z)/24:1(9Z)) => Cytidine monophosphate + Hydrogen Ion + CL(14:1(9Z)/16:1(11Z)/18:1(11Z)/24:1(9Z)); catalysed by Cardiolipin synthase (CMP-forming) (CRD1); EC 2.7.8.41
10. CL(14:1(9Z)/16:1(11Z)/18:1(11Z)/24:1(9Z)) => CL(14:1(9Z)/16:1(11Z)/18:1(11Z)/24:1(9Z)) (the change is not specified)
11. CL(14:1(9Z)/16:1(11Z)/18:1(11Z)/24:1(9Z)) => 1-MLCL(0:0/16:0/16:0/16:0); catalysed by lipase Cldp1 (CENPK1137D_3078)
12. 1-MLCL(0:0/16:0/16:0/16:0) => 2-MLCL(16:0/16:0/16:0/0:0)
13. 2-MLCL(16:0/16:0/16:0/0:0) => 2-MLCL(16:0/16:0/16:0/0:0) (the change is not specified)
14. 2-MLCL(16:0/16:0/16:0/0:0) => CL(14:1(9Z)/16:1(11Z)/18:1(11Z)/24:1(9Z)); catalysed by transacylase Taz1p (CENPK1137D_1833)

Proteins:
Glycerol-3-phosphate O-acyltransferase 2 (GPT2, P36148); Glycerol-3-phosphate O-acyltransferase 1 (SCT1, P32784); acyl-CoA:lyso-phospholipid acyltransferase (ALE1, Q08548); Probable 1-acyl-sn-glycerol-3-phosphate acyltransferase (SLC1, P33333); Lipase 4 (TGL4, P36165); Lysophosphatidic acid:oleoyl-CoA acyltransferase 1 (LOA1, Q06508); Lipase 5 (TGL5, Q12043); CDP-diacylglycerol--glycerol-3-phosphate 3-phosphatidyltransferase (PGS1, P25578); Phosphatidate cytidylyltransferase, mitochondrial (TAM41, P53230); Phosphatidylglycerophosphatase GEP4, mitochondrial (GEP4, P38812); Protein UPS1, mitochondrial (UPS1, Q05776); Mitochondrial distribution and morphology protein 34 (MDM34, P53083); Phosphatidate cytidylyltransferase (CDS1, P38221); Mitochondrial distribution and morphology protein 35 (MDM35, O60200); Maintenance of mitochondrial morphology protein 1 (MMM1, P41800); Mitochondrial distribution and morphology protein 10 (MDM10, P18409); Mitochondrial distribution and morphology protein 12 (MDM12, Q92328); Cardiolipin synthase (CMP-forming) (CRD1, Q07560); lipase Cldp1 (CENPK1137D_3078, N1P9W4); transacylase Taz1p (CENPK1137D_1833, N1NWI7)

Metabolites:
(2E)-Hexadecenoyl-CoA; 1-MLCL(0:0/16:0/16:0/16:0); 1-palmitoylglycerol 3-phosphate; 2-MLCL(16:0/16:0/16:0/0:0); CDP-DG(14:1(9Z)/16:1(11Z)); CDP-DG(18:1(11Z)/24:1(9Z)); CL(14:1(9Z)/16:1(11Z)/18:1(11Z)/24:1(9Z)); Coenzyme A; Cytidine monophosphate; Cytidine triphosphate; Glycerol 3-phosphate; Glycerone phosphate; Hydrogen Ion; NADP; NADPH; PA(14:1(9Z)/16:1(11Z)); PG(14:1(9Z)/16:1(11Z)); PGP(14:1(9Z)/16:1(11Z)); Palmityl-CoA; Phosphate; Pyrophosphate; Water

References:
PMID 8196651, PMID 7961476, PMID 15210723, PMID 7476212, PMID 8789261, PMID 9169874, PMID 11544256, PMID 8196765, PMID 24374639, PMID 7608137, PMID 1332308, PMID 8972579, PMID 8203164

Pathway: Cardiolipin Biosynthesis CL(14:1(9Z)/16:1(11Z)/18:1(11Z)/24:1(9Z)) (SMP0010293, PW011151)